Reactions with no subsystem in Vibrio campbellii ATCC BAA-1116 (part 2 of 2)
Subsystem of KBase model GCF_000017705.1, a genome-scale metabolic model of Vibrio campbellii ATCC BAA-1116. It holds 212 reactions and 196 genes.

reaction | equation | compartment | EC | gene rule | PMID
4-methyl-hexanoyl-ACP:malonyl-[acyl-carrier-protein] C-acyltransferase (decarboxylating) | Malonyl-acyl-carrierprotein- + 4-methyl-hexanoyl-ACP => CO2 + ACP + 6-methyl-3-oxo-octanoyl-ACP | cytosol | 2.3.1.0 | VIBHAR_RS03165 and VIBHAR_RS21605 and VIBHAR_RS13575 and VIBHAR_RS13595 | -
6-methyl-3-oxo-octanoyl-ACP:NADP+ oxidoreductase | NADPH + H+ + 6-methyl-3-oxo-octanoyl-ACP <=> NADP + 6-methyl-3-hydroxy-octanoyl-ACP | cytosol | 1.1.1.0 | VIBHAR_RS24815 and VIBHAR_RS13585 and VIBHAR_RS11985 | -
6-methyl-3-hydroxy-octanoyl-ACP hydro-lyase | 6-methyl-3-hydroxy-octanoyl-ACP => H2O + 6-methyl-trans-oct-2-enoyl-ACP | cytosol | 4.2.1.0 | - | -
6-methyl-trans-oct-2-enoyl-ACP:NAD+ oxidoreductase (A-specific) | NADH + H+ + 6-methyl-trans-oct-2-enoyl-ACP => NAD + 6-methyl-octanoyl-ACP | cytosol | 1.3.1.0 | - | -
6-methyl-octanoyl-ACP:malonyl-[acyl-carrier-protein] C-acyltransferase (decarboxylating) | Malonyl-acyl-carrierprotein- + 6-methyl-octanoyl-ACP => CO2 + ACP + 8-methyl-3-oxo-decanoyl-ACP | cytosol | 2.3.1.0 | VIBHAR_RS03165 and VIBHAR_RS21605 and VIBHAR_RS13575 and VIBHAR_RS13595 | -
8-methyl-3-oxo-decanoyl-ACP:NADP+ oxidoreductase | NADPH + H+ + 8-methyl-3-oxo-decanoyl-ACP <=> NADP + 8-methyl-3-hydroxy-decanoyl-ACP | cytosol | 1.1.1.0 | VIBHAR_RS13585 and VIBHAR_RS24815 and VIBHAR_RS11985 | -
8-methyl-3-hydroxy-decanoyl-ACP hydro-lyase | 8-methyl-3-hydroxy-decanoyl-ACP => H2O + 8-methyl-trans-dec-2-enoyl-ACP | cytosol | 4.2.1.0 | - | -
8-methyl-trans-dec-2-enoyl-ACP:NAD+ oxidoreductase (A-specific) | NADH + H+ + 8-methyl-trans-dec-2-enoyl-ACP => NAD + 8-methyl-decanoyl-ACP | cytosol | 1.3.1.0 | - | -
8-methyl-decanoyl-ACP:malonyl-[acyl-carrier-protein] C-acyltransferase (decarboxylating) | Malonyl-acyl-carrierprotein- + 8-methyl-decanoyl-ACP => CO2 + ACP + 10-methyl-3-oxo-dodecanoyl-ACP | cytosol | 2.3.1.0 | VIBHAR_RS03165 and VIBHAR_RS13595 and VIBHAR_RS21605 and VIBHAR_RS13575 | -
10-methyl-3-oxo-dodecanoyl-ACP:NADP+ oxidoreductase | NADPH + H+ + 10-methyl-3-oxo-dodecanoyl-ACP <=> NADP + 10-methyl-3-hydroxy-dodecanoyl-ACP | cytosol | 1.1.1.0 | VIBHAR_RS24815 and VIBHAR_RS13585 and VIBHAR_RS11985 | -
10-methyl-3-hydroxy-dodecanoyl-ACP hydro-lyase | 10-methyl-3-hydroxy-dodecanoyl-ACP => H2O + 10-methyl-trans-dodec-2-enoyl-ACP | cytosol | 4.2.1.0 | - | -
10-methyl-trans-dodec-2-enoyl-ACP:NADP+ oxidoreductase (A-specific) | NADPH + H+ + 10-methyl-trans-dodec-2-enoyl-ACP => NADP + 10-methyl-dodecanoyl-ACP | cytosol | 1.3.1.0 | - | -
10-methyl-dodecanoyl-ACP:malonyl-[acyl-carrier-protein] C-acyltransferase (decarboxylating) | Malonyl-acyl-carrierprotein- + 10-methyl-dodecanoyl-ACP => CO2 + ACP + 12-methyl-3-oxo-tetra-decanoyl-ACP | cytosol | 2.3.1.0 | VIBHAR_RS03165 and VIBHAR_RS13595 and VIBHAR_RS21605 and VIBHAR_RS13575 | -
12-methyl-3-oxo-tetra-decanoyl-ACP:NADP+ oxidoreductase | NADPH + H+ + 12-methyl-3-oxo-tetra-decanoyl-ACP <=> NADP + 12-methyl-3-hydroxy-tetra-decanoyl-ACP | cytosol | 1.1.1.0 | VIBHAR_RS24815 and VIBHAR_RS13585 and VIBHAR_RS11985 | -
12-methyl-3-hydroxy-tetra-decanoyl-ACP hydro-lyase | 12-methyl-3-hydroxy-tetra-decanoyl-ACP => H2O + 12-methyl-trans-tetra-dec-2-enoyl-ACP | cytosol | 4.2.1.0 | - | -
12-methyl-trans-tetra-dec-2-enoyl-ACP:NAD+ oxidoreductase (A-specific) | NADH + H+ + 12-methyl-trans-tetra-dec-2-enoyl-ACP => NAD + 12-methyl-tetra-decanoyl-ACP | cytosol | 1.3.1.0 | - | -
12-methyl-tetra-decanoyl-ACP:malonyl-[acyl-carrier-protein] C-acyltransferase (decarboxylating) | Malonyl-acyl-carrierprotein- + 12-methyl-tetra-decanoyl-ACP => CO2 + ACP + 14-methyl-3-oxo-hexa-decanoyl-ACP | cytosol | 2.3.1.0 | VIBHAR_RS03165 and VIBHAR_RS21605 and VIBHAR_RS13575 and VIBHAR_RS13595 | -
14-methyl-3-oxo-hexa-decanoyl-ACP:NADP+ oxidoreductase | NADPH + H+ + 14-methyl-3-oxo-hexa-decanoyl-ACP <=> NADP + 14-methyl-3-hydroxy-hexa-decanoyl-ACP | cytosol | 1.1.1.0 | VIBHAR_RS13585 and VIBHAR_RS24815 and VIBHAR_RS11985 | -
14-methyl-3-hydroxy-hexa-decanoyl-ACP hydro-lyase | 14-methyl-3-hydroxy-hexa-decanoyl-ACP => H2O + 14-methyl-trans-hexa-dec-2-enoyl-ACP | cytosol | 4.2.1.0 | - | -
14-methyl-trans-hexa-dec-2-enoyl-ACP:NADP+ oxidoreductase (A-specific) | NADPH + H+ + 14-methyl-trans-hexa-dec-2-enoyl-ACP => NADP + 14-methyl-hexa-decanoyl-ACP | cytosol | 1.3.1.0 | - | -
anteisoheptadecanoyl-lipoteichoic acid synthesis (n=24), linked, N-acetylglucosamine substituted | 24 UDP-N-acetylglucosamine + Anteisoheptadecanoyllipoteichoic acid (n=24), linked, unsubstituted <=> 24 UDP + Anteisoheptadecanoyllipoteichoic acid (n=24), linked, N-acetyl-D-glucosamine | cytosol | 2.7.8.- | VIBHAR_RS03320 | -
citrate hydroxymutase | Citrate <=> Isocitrate | cytosol | 4.2.1.3 | VIBHAR_RS16090 | -
DNA replication | => DNA replication | cytosol | - | VIBHAR_RS03420 and VIBHAR_RS12780 and VIBHAR_RS17350 and VIBHAR_RS14400 and VIBHAR_RS06200 and VIBHAR_RS04145 and VIBHAR_RS04150 and VIBHAR_RS02085 and VIBHAR_RS05775 and VIBHAR_RS13555 and VIBHAR_RS15050 and VIBHAR_RS01635 and VIBHAR_RS02070 and VIBHAR_RS07405 and VIBHAR_RS04020 and VIBHAR_RS02075 | -
rxn12008 | Isopentenyldiphosphate + all-trans-Heptaprenyl diphosphate => PPi + H+ + Farnesylfarnesylgeraniol | cytosol | 2.5.1.- | VIBHAR_RS03775 | -
aminopeptidase | H2O + gly-asp-L <=> Glycine + L-Aspartate | cytosol | 3.4.13.18 | VIBHAR_RS15130 or VIBHAR_RS17020 or VIBHAR_RS11015 or VIBHAR_RS05485 or VIBHAR_RS00310 or VIBHAR_RS05045 or VIBHAR_RS00310 | -
Gly-Phe aminopeptidase | H2O + Gly-Phe <=> Glycine + L-Phenylalanine | cytosol | 3.4.11.2 | VIBHAR_RS15130 or VIBHAR_RS17020 or VIBHAR_RS11015 or VIBHAR_RS05485 or VIBHAR_RS00310 or VIBHAR_RS05045 or VIBHAR_RS00310 | -
aminopeptidase | H2O + L-alanylglycine <=> Glycine + L-Alanine | cytosol | 3.4.13.18 | VIBHAR_RS15130 or VIBHAR_RS17020 or VIBHAR_RS11015 or VIBHAR_RS05485 or VIBHAR_RS00310 or VIBHAR_RS05045 or VIBHAR_RS00310 | -
Gly-Try aminopeptidase | H2O + Gly-Tyr <=> Glycine + L-Tyrosine | cytosol | 3.4.11.2 | VIBHAR_RS15130 or VIBHAR_RS17020 or VIBHAR_RS11015 or VIBHAR_RS05485 or VIBHAR_RS00310 or VIBHAR_RS05045 or VIBHAR_RS00310 | -
aminopeptidase | H2O + Gly-Gln <=> Glycine + L-Glutamine | cytosol | 3.4.13.18 | VIBHAR_RS15130 or VIBHAR_RS17020 or VIBHAR_RS11015 or VIBHAR_RS05485 or VIBHAR_RS00310 or VIBHAR_RS05045 or VIBHAR_RS00310 | -
Gly-Cys aminopeptidase | H2O + Gly-Cys <=> Glycine + L-Cysteine | cytosol | 3.4.11.2 | VIBHAR_RS15130 or VIBHAR_RS17020 or VIBHAR_RS11015 or VIBHAR_RS05485 or VIBHAR_RS00310 or VIBHAR_RS05045 or VIBHAR_RS00310 | -
methionyl aminopeptidase | H2O + gly-glu-L <=> L-Glutamate + Glycine | cytosol | - | VIBHAR_RS15130 or VIBHAR_RS17020 or VIBHAR_RS11015 or VIBHAR_RS05485 or VIBHAR_RS00310 or VIBHAR_RS05045 or VIBHAR_RS00310 | -
10-Formyltetrahydrofolate:L-glutamate ligase (ADP-forming) | ATP + L-Glutamate + 10-Formyltetrahydrofolate => ADP + Phosphate + H+ + 10-Formyl-THF-L-glutamate | cytosol | 6.3.2.12, 6.3.2.17 | VIBHAR_RS14450 | -
methionyl aminopeptidase | H2O + ala-L-glu-L <=> L-Glutamate + L-Alanine | cytosol | - | VIBHAR_RS15130 or VIBHAR_RS17020 or VIBHAR_RS11015 or VIBHAR_RS05485 or VIBHAR_RS00310 or VIBHAR_RS05045 or VIBHAR_RS00310 | -
4-Hydroxy-L-glutamate:2-oxoglutarate aminotransferase | 2-Oxoglutarate + 4-Hydroxy-L-glutamate <=> L-Glutamate + 4-Hydroxy-2-oxoglutarate | cytosol | 2.6.1.23 | VIBHAR_RS21695 and VIBHAR_RS08875 | -
gamma-glutamyltranspeptidase family protein | L-Glutamate + H+ + L-3-Cyanoalanine => H2O + CO2 + gamma-Glutamyl-3-aminopropiononitrile | cytosol | 2.3.2.2 | VIBHAR_RS01625 | -
methionyl aminopeptidase | H2O + ala-L-Thr-L <=> L-Alanine + L-Threonine | cytosol | - | VIBHAR_RS15130 or VIBHAR_RS17020 or VIBHAR_RS11015 or VIBHAR_RS05485 or VIBHAR_RS00310 or VIBHAR_RS05045 or VIBHAR_RS00310 | -
aminopeptidase | H2O + Ala-Gln <=> L-Alanine + L-Glutamine | cytosol | 3.4.13.18 | VIBHAR_RS15130 or VIBHAR_RS17020 or VIBHAR_RS11015 or VIBHAR_RS05485 or VIBHAR_RS00310 or VIBHAR_RS05045 or VIBHAR_RS00310 | -
aminopeptidase | H2O + ala-L-asp-L <=> L-Alanine + L-Aspartate | cytosol | 3.4.13.18 | VIBHAR_RS15130 or VIBHAR_RS17020 or VIBHAR_RS11015 or VIBHAR_RS05485 or VIBHAR_RS00310 or VIBHAR_RS05045 or VIBHAR_RS00310 | -
aminopeptidase | H2O + Ala-His <=> L-Alanine + L-Histidine | cytosol | 3.4.13.18 | VIBHAR_RS15130 or VIBHAR_RS17020 or VIBHAR_RS11015 or VIBHAR_RS05485 or VIBHAR_RS00310 or VIBHAR_RS05045 or VIBHAR_RS00310 | -
methionyl aminopeptidase | H2O + H+ + met-L-ala-L <=> L-Alanine + L-Methionine | cytosol | - | VIBHAR_RS15130 or VIBHAR_RS17020 or VIBHAR_RS11015 or VIBHAR_RS05485 or VIBHAR_RS00310 or VIBHAR_RS05045 or VIBHAR_RS00310 | -
aminopeptidase | H2O + Gly-Met <=> Glycine + L-Methionine | cytosol | 3.4.13.18 | VIBHAR_RS15130 or VIBHAR_RS17020 or VIBHAR_RS11015 or VIBHAR_RS05485 or VIBHAR_RS00310 or VIBHAR_RS05045 or VIBHAR_RS00310 | -
Gly-Leu aminopeptidase | H2O + Gly-Leu <=> Glycine + L-Leucine | cytosol | 3.4.11.2 | VIBHAR_RS15130 or VIBHAR_RS17020 or VIBHAR_RS11015 or VIBHAR_RS05485 or VIBHAR_RS00310 or VIBHAR_RS05045 or VIBHAR_RS00310 | -
methionyl aminopeptidase | H2O + gly-asn-L <=> Glycine + L-Asparagine | cytosol | - | VIBHAR_RS15130 or VIBHAR_RS17020 or VIBHAR_RS11015 or VIBHAR_RS05485 or VIBHAR_RS00310 or VIBHAR_RS05045 or VIBHAR_RS00310 | -
L-phenylalanine,tetrahydrobiopterin:oxygen oxidoreductase(4-hydroxylating) | O2 + L-Phenylalanine + Tetrahydrobiopterin => L-Tyrosine + 4a-Hydroxytetrahydrobiopterin | cytosol | 1.14.16.1 | VIBHAR_RS20440 | -
4a-hydroxytetrahydrobiopterin hydro-lyase | 4a-Hydroxytetrahydrobiopterin <=> H2O + Dihydrobiopterin | cytosol | 4.2.1.96 | VIBHAR_RS20445 | -
4-methyl-pentanoyl-ACP:malonyl-[acyl-carrier-protein] C-acyltransferase (decarboxylating) | Malonyl-acyl-carrierprotein- + 4-methyl-pentanoyl-ACP => CO2 + ACP + 6-methyl-3-oxo-heptanoyl-ACP | cytosol | 2.3.1.0 | VIBHAR_RS03165 and VIBHAR_RS13595 and VIBHAR_RS21605 and VIBHAR_RS13575 | -
6-methyl-3-oxo-heptanoyl-ACP:NADP+ oxidoreductase | NADPH + H+ + 6-methyl-3-oxo-heptanoyl-ACP <=> NADP + 6-methyl-3-hydroxy-heptanoyl-ACP | cytosol | 1.1.1.0 | VIBHAR_RS24815 and VIBHAR_RS13585 and VIBHAR_RS11985 | -
NAD kinase (dTTP) | NAD + TTP <=> NADP + H+ + dTDP | cytosol | 2.7.1.23 | VIBHAR_RS05360 | -
palmitoyl-lipoteichoic acid synthesis (n=24), linked, N-acetylglucosamine substituted | 24 UDP-N-acetylglucosamine + Palmitoyllipoteichoic acid (n=24), linked, unsubstituted <=> 24 UDP + Palmitoyllipoteichoic acid (n=24), linked, N-acetyl-D-glucosamine | cytosol | 2.7.8.- | VIBHAR_RS03320 | -
methionyl aminopeptidase | H2O + gly-pro-L => Glycine + L-Proline | cytosol | - | VIBHAR_RS15130 or VIBHAR_RS17020 or VIBHAR_RS11015 or VIBHAR_RS05485 or VIBHAR_RS00310 or VIBHAR_RS05045 or VIBHAR_RS00310 | -
(S)-2-methylbutanoyl-CoA:oxygen 2,3-oxidoreductase | O2 + 2 2-Methylbutyryl-CoA => 2 H2O + 2 Tiglyl-CoA | cytosol | 1.3.99.2 | VIBHAR_RS12355 or VIBHAR_RS14970 | -
FACOAL150(anteiso) | ATP + CoA + fa4 => PPi + AMP + fa4coa | cytosol | 6.2.1.3 | VIBHAR_RS03900 and VIBHAR_RS06530 and VIBHAR_RS15710 | -
6-methyl-heptanoyl-ACP:malonyl-[acyl-carrier-protein] C-acyltransferase (decarboxylating) | Malonyl-acyl-carrierprotein- + 6-methyl-heptanoyl-ACP => CO2 + ACP + 8-methyl-3-oxo-nonanoyl-ACP | cytosol | 2.3.1.0 | VIBHAR_RS03165 and VIBHAR_RS13595 and VIBHAR_RS21605 and VIBHAR_RS13575 | -
8-methyl-3-oxo-nonanoyl-ACP:NADP+ oxidoreductase | NADPH + H+ + 8-methyl-3-oxo-nonanoyl-ACP <=> NADP + 8-methyl-3-hydroxy-nonanoyl-ACP | cytosol | 1.1.1.0 | VIBHAR_RS24815 and VIBHAR_RS13585 and VIBHAR_RS11985 | -
anteisopentadecanoyl-lipoteichoic acid synthesis (n=24), linked, N-acetylglucosamine substituted | 24 UDP-N-acetylglucosamine + Anteisopentadecanoyllipoteichoic acid (n=24), linked, unsubstituted <=> 24 UDP + Anteisopentadecanoyllipoteichoic acid (n=24), linked, N-acetyl-D-glucosamine | cytosol | 2.7.8.- | VIBHAR_RS03320 | -
NCAIR synthetase and NCAIR mutase | ATP + H2CO3 + AIR => ADP + Phosphate + H+ + 5'-Phosphoribosyl-4-carboxy-5-aminoimidazole | cytosol | - | VIBHAR_RS01805 and VIBHAR_RS01800 | -
4-amino-5-hydroxymethyl-2-methylpyrimidine synthetase | H2O + AIR <=> 0.5 O2 + Phosphate + H+ + Glycolaldehyde + Toxopyrimidine | cytosol | - | VIBHAR_RS01705 | -
Acetyl-CoA:carbon-dioxide ligase (ADP-forming) | Acetyl-CoA + Carboxybiotin-carboxyl-carrier protein => Malonyl-CoA + Holo-[carboxylase] | cytosol | 6.4.1.2 | VIBHAR_RS22980 and VIBHAR_RS15045 and VIBHAR_RS14455 | -
guanylate kinase (GMP:dATP) | H+ + dATP + GMP <=> GDP + dADP | cytosol | - | VIBHAR_RS02945 | -
RNA transcription | => RNA transcription | cytosol | - | VIBHAR_RS15880 and VIBHAR_RS16270 and VIBHAR_RS01065 and VIBHAR_RS02045 and VIBHAR_RS14490 and VIBHAR_RS16555 and VIBHAR_RS03560 and VIBHAR_RS04065 and VIBHAR_RS04015 and VIBHAR_RS01070 | -
Ferrocytochrome-c:oxygen oxidoreductase | O2 + 4 H+ + 4 Cytochrome c2+ <=> 2 H2O + 4 Cytochrome c3+ | cytosol | 1.7.2.1, 1.9.3.1 | VIBHAR_RS24070 or VIBHAR_RS10800 or VIBHAR_RS24065 or VIBHAR_RS10805 or (VIBHAR_RS20595 and VIBHAR_RS10810) or (VIBHAR_RS10815 and VIBHAR_RS20600) or VIBHAR_RS24055 | -
aldehyde dehydrogenase (aminoacetaldehyde, NAD) | H2O + NAD + Aminoacetaldehyde => NADH + Glycine + 2 H+ | cytosol | - | VIBHAR_RS11365 and VIBHAR_RS21295 | -
aminopeptidase | H2O + Ala-Leu => L-Alanine + L-Leucine | cytosol | 3.4.13.18 | VIBHAR_RS15130 or VIBHAR_RS17020 or VIBHAR_RS11015 or VIBHAR_RS05485 or VIBHAR_RS00310 or VIBHAR_RS05045 or VIBHAR_RS00310 | -
FACOAL170(anteiso) | ATP + CoA + fa12 => PPi + AMP + fa12coa | cytosol | 6.2.1.3 | VIBHAR_RS03900 and VIBHAR_RS06530 and VIBHAR_RS15710 | -
2-octaprenyl-6-methoxyphenol hydroxylase | O2 + 2-Octaprenyl-6-methoxyphenol => H2O + 2-Octaprenyl-6-methoxy-1,4-benzoquinone | cytosol | - | VIBHAR_RS16625 | -
Protein biosynthesis | => Protein biosynthesis | cytosol | - | VIBHAR_RS06480 and VIBHAR_RS09765 and VIBHAR_RS16280 and VIBHAR_RS04030 and VIBHAR_RS04625 and VIBHAR_RS00090 and VIBHAR_RS15860 and VIBHAR_RS01085 and VIBHAR_RS15125 and VIBHAR_RS00105 and VIBHAR_RS04175 and VIBHAR_RS03500 and VIBHAR_RS03545 and VIBHAR_RS26870 and VIBHAR_RS03455 and VIBHAR_RS03480 and VIBHAR_RS03565 and VIBHAR_RS03060 and VIBHAR_RS09750 and VIBHAR_RS13605 and VIBHAR_RS15960 and VIBHAR_RS00395 and VIBHAR_RS03505 and VIBHAR_RS01835 and VIBHAR_RS03465 and VIBHAR_RS03430 and VIBHAR_RS02105 and VIBHAR_RS00265 and VIBHAR_RS08445 and VIBHAR_RS09815 and VIBHAR_RS16265 and VIBHAR_RS03065 and VIBHAR_RS04550 and VIBHAR_RS03520 and VIBHAR_RS03525 and VIBHAR_RS03510 and VIBHAR_RS03490 and VIBHAR_RS00095 and VIBHAR_RS04180 and VIBHAR_RS03485 and VIBHAR_RS03440 and VIBHAR_RS03470 and VIBHAR_RS25075 and VIBHAR_RS08910 and VIBHAR_RS16430 and VIBHAR_RS09810 and VIBHAR_RS15185 and VIBHAR_RS01075 and VIBHAR_RS03540 and VIBHAR_RS13670 and VIBHAR_RS03425 and VIBHAR_RS03780 and VIBHAR_RS02110 and VIBHAR_RS03495 and VIBHAR_RS05070 and VIBHAR_RS08650 and VIBHAR_RS17030 and VIBHAR_RS09760 and VIBHAR_RS03445 and VIBHAR_RS03530 and VIBHAR_RS03555 and VIBHAR_RS03475 and VIBHAR_RS05785 and VIBHAR_RS03460 and VIBHAR_RS03515 and VIBHAR_RS15040 and VIBHAR_RS11550 and VIBHAR_RS08320 and VIBHAR_RS03435 and VIBHAR_RS03450 and VIBHAR_RS04640 and VIBHAR_RS03550 and VIBHAR_RS03785 and VIBHAR_RS01080 and VIBHAR_RS07515 and VIBHAR_RS02050 and VIBHAR_RS00270 and VIBHAR_RS06015 | -
12-methyl-tridecanoyl-ACP:malonyl-[acyl-carrier-protein] C-acyltransferase (decarboxylating) | Malonyl-acyl-carrierprotein- + 12-methyl-tridecanoyl-ACP => CO2 + ACP + 14-methyl-3-oxo-pentadecanoyl-ACP | cytosol | 2.3.1.0 | VIBHAR_RS03165 and VIBHAR_RS13595 and VIBHAR_RS21605 and VIBHAR_RS13575 | -
14-methyl-3-oxo-pentadecanoyl-ACP:NADP+ oxidoreductase | NADPH + H+ + 14-methyl-3-oxo-pentadecanoyl-ACP <=> NADP + 14-methyl-3-hydroxy-pentadecanoyl-ACP | cytosol | 1.1.1.0 | VIBHAR_RS24815 and VIBHAR_RS13585 and VIBHAR_RS11985 | -
Adenosine 3',5'-bisphosphate 3'-phosphohydrolase | H2O + Adenosine 3-5-bisphosphate => Phosphate + AMP | cytosol | 3.1.3.7 | VIBHAR_RS02860 | -
acyl-CoA dehydrogenase (decanoyl-CoA) | NADH + H+ + (2E)-Decenoyl-CoA => NAD + Decanoyl-CoA | cytosol | - | VIBHAR_RS12355 | -
2-Acetolactate methylmutase | ALCTT <=> 2-Oxo-3-hydroxyisovalerate | cytosol | 5.4.99.3 | VIBHAR_RS02240 | -
3-Oxooctodecanoyl-ACP:malonyl-[acyl-carrier-protein] C-acyltransferase (decarboxylating) | hexadecanoyl-acp + Malonyl-acyl-carrierprotein- => CO2 + ACP + 3-Oxooctodecanoyl-ACP | cytosol | 2.3.1.0 | VIBHAR_RS03165 and VIBHAR_RS21605 and VIBHAR_RS13575 and VIBHAR_RS13595 | -
3-Hydroxyoctodecanoyl-ACP:NADP+ oxidoreductase | NADPH + H+ + 3-Oxooctodecanoyl-ACP <=> NADP + 3-Hydroxyoctodecanoyl-ACP | cytosol | 1.1.1.0 | VIBHAR_RS24815 and VIBHAR_RS13585 and VIBHAR_RS11985 | -
isopentadecanoyl-lipoteichoic acid synthesis (n=24), linked, N-acetylglucosamine substituted | 24 UDP-N-acetylglucosamine + Isopentadecanoyllipoteichoic acid (n=24), linked, unsubstituted <=> 24 UDP + Isopentadecanoyllipoteichoic acid (n=24), linked, N-acetyl-D-glucosamine | cytosol | 2.7.8.- | VIBHAR_RS03320 | -
rxn04132 | H2O + 5-Hydroxyisourate => CO2 + H+ + (R)-Allantoin | cytosol | - | - | -
D-mannose-6-phosphate aldose-ketose-isomerase | D-mannose-6-phosphate <=> D-fructose-6-phosphate | cytosol | 5.3.1.8 | VIBHAR_RS19385 and VIBHAR_RS03315 and VIBHAR_RS03305 | -
D-glucose-6-phosphate aldose-ketose-isomerase | D-glucose-6-phosphate <=> D-fructose-6-phosphate | cytosol | 5.3.1.9 | VIBHAR_RS00055 | -
isoheptadecanoyl-lipoteichoic acid synthesis (n=24), linked, N-acetylglucosamine substituted | 24 UDP-N-acetylglucosamine + Isoheptadecanoyllipoteichoic acid (n=24), linked, unsubstituted <=> 24 UDP + Isoheptadecanoyllipoteichoic acid (n=24), linked, N-acetyl-D-glucosamine | cytosol | 2.7.8.- | VIBHAR_RS03320 | -
FACOAL140(ISO) | ATP + CoA + fa1 => PPi + AMP + fa1coa | cytosol | 6.2.1.3 | VIBHAR_RS03900 and VIBHAR_RS06530 and VIBHAR_RS15710 | -
Glycerone phosphate phosphohydrolase (alkaline optimum) | H2O + Glycerone-phosphate => Phosphate + Glycerone | cytosol | 3.1.3.1, 3.1.3.2 | VIBHAR_RS14270 and VIBHAR_RS17890 and VIBHAR_RS20450 | -
glycerol-3-phosphate: acyl-coa acyltransferase (16:0) | H+ + Glycerol-3-phosphate + Palmitoyl-CoA => CoA + 1-hexadecanoyl-sn-glycerol 3-phosphate | cytosol | 2.3.1.15 | VIBHAR_RS01260 or (VIBHAR_RS13600 and VIBHAR_RS04045) | -
palmitoyl-1-acylglycerol-3-phosphate O-acyltransferase | Palmitoyl-CoA + 1-hexadecanoyl-sn-glycerol 3-phosphate => CoA + 1,2-dihexadecanoyl-sn-glycerol 3-phosphate | cytosol | 2.3.1.51 | VIBHAR_RS06800 and VIBHAR_RS17085 and VIBHAR_RS19965 | -
FACOAL170(ISO) | ATP + CoA + fa11 => PPi + AMP + fa11coa | cytosol | 6.2.1.3 | VIBHAR_RS03900 and VIBHAR_RS06530 and VIBHAR_RS15710 | -
stearoyl-lipoteichoic acid synthesis (n=24), linked, N-acetylglucosamine substituted | 24 UDP-N-acetylglucosamine + Stearoyllipoteichoic acid (n=24), linked, unsubstituted <=> 24 UDP + Stearoyllipoteichoic acid (n=24), linked, N-acetyl-D-glucosamine | cytosol | 2.7.8.- | VIBHAR_RS03320 | -
FACOAL150(ISO) | ATP + CoA + fa3 => PPi + AMP + fa3coa | cytosol | 6.2.1.3 | VIBHAR_RS03900 and VIBHAR_RS06530 and VIBHAR_RS15710 | -
Dihydrolipoamide:NAD+ oxidoreductase | NAD + Dihydrolipoamide <=> NADH + H+ + Lipoamide | cytosol | 1.8.1.4 | (VIBHAR_RS00175 and VIBHAR_RS16190) or VIBHAR_RS16190 | -
isohexadecanoyl-lipoteichoic acid synthesis (n=24), linked, N-acetylglucosamine substituted | 24 UDP-N-acetylglucosamine + Isohexadecanoyllipoteichoic acid (n=24), linked, unsubstituted <=> 24 UDP + Isohexadecanoyllipoteichoic acid (n=24), linked, N-acetyl-D-glucosamine | cytosol | 2.7.8.- | VIBHAR_RS03320 | -
6-phospho-beta-D-glucosyl-(1->4)-D-glucose 6-phosphoglucohydrolase | H2O + cellobiose 6-phoshate => D-Glucose + D-glucose-6-phosphate | cytosol | 3.2.1.86 | VIBHAR_RS16960 and VIBHAR_RS25900 | -
1,4-alpha-glucan-branching enzyme | Phosphate + Glycogen <=> Glucose-1-phosphate + glycogen(n-1) | cytosol | - | VIBHAR_RS17935 | -
acyl-CoA dehydrogenase (dodecanoyl-CoA) | NADH + H+ + (2E)-Dodecenoyl-CoA => NAD + Lauroyl-CoA | cytosol | - | VIBHAR_RS12355 | -
rxn04133 | H2O + 5-Hydroxyisourate => CO2 + H+ + Allantoin | cytosol | - | - | -
Acetamide amidohydrolase | H2O + Acetamide => NH3 + Acetate | cytosol | 3.5.1.4 | VIBHAR_RS08190 | -
8-methyl-nonanoyl-ACP:malonyl-[acyl-carrier-protein] C-acyltransferase (decarboxylating) | Malonyl-acyl-carrierprotein- + 8-methyl-nonanoyl-ACP => CO2 + ACP + 10-methyl-3-oxo-undecanoyl-ACP | cytosol | 2.3.1.0 | VIBHAR_RS03165 and VIBHAR_RS13595 and VIBHAR_RS21605 and VIBHAR_RS13575 | -
10-methyl-3-oxo-undecanoyl-ACP:NADP+ oxidoreductase | NADPH + H+ + 10-methyl-3-oxo-undecanoyl-ACP <=> NADP + 10-methyl-3-hydroxy-undecanoyl-ACP | cytosol | 1.1.1.0 | VIBHAR_RS13585 and VIBHAR_RS24815 and VIBHAR_RS11985 | -
myristoyl-lipoteichoic acid synthesis (n=24), linked, N-acetylglucosamine substituted | 24 UDP-N-acetylglucosamine + Myristoyllipoteichoic acid (n=24), linked, unsubstituted <=> 24 UDP + Myristoyllipoteichoic acid (n=24), linked, N-acetyl-D-glucosamine | cytosol | 2.7.8.- | VIBHAR_RS03320 | -
protein-dithiol:NADP+ oxidoreductase | NADP + Protein dithiol <=> NADPH + H+ + Protein disulfide | cytosol | 1.8.1.8 | VIBHAR_RS00760 | -
Cystathionine L-homocysteine-lyase (deaminating) | H2O + Cystathionine => NH3 + Pyruvate + Homocysteine | cytosol | 4.4.1.8 | VIBHAR_RS12625 | -
2-Acetolactate pyruvate-lyase (carboxylating) | TPP + ALCTT <=> Pyruvate + 2-Hydroxyethyl-ThPP | cytosol | 2.2.1.6 | VIBHAR_RS01915 and VIBHAR_RS01920 and VIBHAR_RS03910 and VIBHAR_RS03905 | -
(S)-2-Aceto-2-hydroxybutanoate pyruvate-lyase (carboxylating) | 2-Oxobutyrate + 2-Hydroxyethyl-ThPP <=> TPP + 2-Aceto-2-hydroxybutanoate | cytosol | 2.2.1.6 | VIBHAR_RS01915 and VIBHAR_RS01920 and VIBHAR_RS03905 and VIBHAR_RS03910 | -
2-Methylpropanoyl-CoA:oxygen 2,3-oxidoreductase | O2 + 2 Isobutyryl-CoA => 2 H2O + 2 Methacrylyl-CoA | cytosol | 1.3.99.2 | VIBHAR_RS14970 | -
isotetradecanoyl-lipoteichoic acid synthesis (n=24), linked, N-acetylglucosamine substituted | 24 UDP-N-acetylglucosamine + Isotetradecanoyllipoteichoic acid (n=24), linked, unsubstituted <=> 24 UDP + Isotetradecanoyllipoteichoic acid (n=24), linked, N-acetyl-D-glucosamine | cytosol | 2.7.8.- | VIBHAR_RS03320 | -
10-methyl-undecanoyl-ACP:malonyl-[acyl-carrier-protein] C-acyltransferase (decarboxylating) | Malonyl-acyl-carrierprotein- + 10-methyl-undecanoyl-ACP => CO2 + ACP + 12-methyl-3-oxo-tridecanoyl-ACP | cytosol | 2.3.1.0 | VIBHAR_RS03165 and VIBHAR_RS21605 and VIBHAR_RS13575 and VIBHAR_RS13595 | -
12-methyl-3-oxo-tridecanoyl-ACP:NADP+ oxidoreductase | NADPH + H+ + 12-methyl-3-oxo-tridecanoyl-ACP <=> NADP + 12-methyl-3-hydroxy-tridecanoyl-ACP | cytosol | 1.1.1.0 | VIBHAR_RS24815 and VIBHAR_RS13585 and VIBHAR_RS11985 | -
Methyltransferase | S-Adenosyl-L-methionine + Tetrahydropteroyltri-L-glutamate => S-Adenosyl-homocysteine + H+ + 5-Methyltetrahydropteroyltri-L-glutamate | cytosol | 2.1.1.- | VIBHAR_RS13115 and VIBHAR_RS12985 | -
peptide-methionine:thioredoxin-disulfide S-oxidoreductase | H2O + trdox + Peptide-L-methionine <=> trdrd + Peptide-L-methionine (R)-S-oxide | cytosol | 1.8.4.12 | VIBHAR_RS14225 and VIBHAR_RS25770 | -
hydrogen peroxide reductase (thioredoxin) | H2O2 + trdrd => 2 H2O + trdox | cytosol | 1.11.1.- | VIBHAR_RS13970 and VIBHAR_RS01575 | -
S-Adenosyl-L-methionine hydrolase | H+ + 5-Methylthioadenosine + L-Homoserine => H2O + S-Adenosyl-L-methionine | cytosol | 3.3.1.2 | - | -
Spermidine synthase | S-Adenosyl-L-methionine + Putrescine => CO2 + 5-Methylthioadenosine + Spermidine | cytosol | - | - | -